PlantCoreMetabolism v2.0.0 (cropsinsilico/tissue-specific-FBA-models): uridine-5'-phosphatebiosynthesis
Organism: an organism or community that the file does not name
4 reactions.

1. OROPRIBTRANS-RXN:Orotate phosphoribosyltransferase (OROPRIBTRANS_RXN_p), EC 2.4.2.10
   0.35 H+ + Orotate + 0.2 aPRPP + 0.8 PRPP -> 0.55 PPi + OROTIDINE-5-PHOSPHATE + 0.45 bPPI  (plastid)

2. OROTPDECARB-RXN:Orotidine-5'-phosphate decarboxylase (OROTPDECARB_RXN_p), EC 4.1.1.23
   OROTIDINE-5-PHOSPHATE + H+ -> CARBON-DIOXIDE + UMP  (plastid)

3. ASPCARBTRANS-RXN:Aspartate carbamoyltransferase (ASPCARBTRANS_RXN_p), EC 2.1.3.2
   L-ASPARTATE + CARBAMOYL-P -> CARBAMYUL-L-ASPARTATE + Pi + H+  (plastid)

4. DIHYDROOROT-RXN:Dihydroorotase (DIHYDROOROT_RXN_p), EC 3.5.2.3
   CARBAMYUL-L-ASPARTATE + H+ -> H2O + DI-H-OROTATE  (plastid)